# Cardiolipin Biosynthesis CL(11:0/i-13:0/17:0/i-19:0) (SMP0187224)

Organism: Homo sapiens
Category: Metabolite Pathway / Metabolic

## Description
Cardiolipin (CL) is an important component of the inner mitochondrial membrane where it constitutes about 20% of the total lipid composition. It is essential for the optimal function of numerous enzymes that are involved in mitochondrial energy metabolism (Wikipedia). Cardiolipin biosynthesis occurs mainly in the mitochondria, but there also exists an alternative synthesis route for CDP-diacylglycerol that takes place in the endoplasmic reticulum. This second route may supplement this pathway. All membrane-localized enzymes are coloured dark green in the image. First, dihydroxyacetone phosphate (or glycerone phosphate) from glycolysis is used by the cytosolic enzyme glycerol-3-phosphate dehydrogenase [NAD(+)] to synthesize sn-glycerol 3-phosphate. Second, the mitochondrial outer membrane enzyme glycerol-3-phosphate acyltransferase esterifies an acyl-group to the sn-1 position of sn-glycerol 3-phosphate to form 1-acyl-sn-glycerol 3-phosphate (lysophosphatidic acid or LPA). Third, the enzyme 1-acyl-sn-glycerol-3-phosphate acyltransferase converts LPA into phosphatidic acid (PA or 1,2-diacyl-sn-glycerol 3-phosphate) by esterifying an acyl-group to the sn-2 position of the glycerol backbone. PA is then transferred to the inner mitochondrial membrane to continue cardiolipin synthesis. Fourth, magnesium-dependent phosphatidate cytidylyltransferase catalyzes the conversion of PA into CDP-diacylglycerol. Fifth, CDP-diacylglycerol--glycerol-3-phosphate 3-phosphatidyltransferase synthesizes phosphatidylglycerophosphate (PGP). Sixth, phosphatidylglycerophosphatase and protein-tyrosine phosphatase dephosphorylates PGP to form phosphatidylglycerol (PG). Last, cardiolipin synthase catalyzes the synthesis of cardiolipin by transferring a phosphatidyl group from a second CDP-diacylglycerol to PG. It requires a divalent metal cation cofactor.

## References
PMID 16678169, PMID 21173190, PMID 22409430, PMID 18238778, PMID 16460752, PMID 24549054, PMID 7772607, PMID 14702039, PMID 17974005